Gut microbiome atlas model msp_0059: Glycine, serine and threonine metabolism
Organism: Barnesiella intestinihominis (metagenomic species pangenome msp_0059)
19 reactions.
The model file names no subsystems; reactions are grouped by the subsystem or pathway that their identifiers have in BiGG, VMH, KEGG or MetaCyc, so a group may be only a fragment of its pathway.

1. Succinyl-CoA:glycine C-succinyl-transferase(decarboxylating), EC 2.3.1.29, 2.3.1.37
   CoA + L-2-Amino-acetoacetate → Acetyl-CoA + Glycine  (cytosol)

2. 5,10-Methylenetetrahydrofolate:glycine hydroxymethyltransferase, EC 2.1.2.1
   H2O + Glycine + 5-10-Methylenetetrahydrofolate ⇌ L-Serine + Tetrahydrofolate  (cytosol)

3. L-serine ammonia-lyase, EC 4.2.1.13, 4.3.1.15, 4.3.1.17, 4.3.1.19
   L-Serine → NH3 + Pyruvate  (cytosol)

4. L-Serine hydro-lyase (adding indoleglycerol-phosphate), EC 4.2.1.20
   L-Serine + Indoleglycerol phosphate → H2O + L-Tryptophan + Glyceraldehyde3-phosphate  (cytosol)

5. CDPdiacylglycerol:L-serine 3-O-phosphatidyltransferase, EC 2.7.8.8
   L-Serine + CDP-diacylglycerol → CMP + H+ + ps_BS  (cytosol)

6. S-aminomethyldihydrolipoylprotein:(6S)-tetrahydrofolate, EC 2.1.2.10
   Tetrahydrofolate + S-Aminomethyldihydrolipoylprotein ⇌ NH3 + 5-10-Methylenetetrahydrofolate + Dihydrolipolprotein  (cytosol)

7. dihydrolipoylprotein:NAD+ oxidoreductase, EC 1.8.1.4
   NAD + Dihydrolipolprotein ⇌ NADH + H+ + Lipoylprotein  (cytosol)

8. glycine:lipoylprotein oxidoreductase (decarboxylating and, EC 1.4.4.2
   Glycine + H+ + Lipoylprotein → CO2 + S-Aminomethyldihydrolipoylprotein  (cytosol)

9. ATP:L-aspartate 4-phosphotransferase, EC 2.7.2.4
   ATP + L-Aspartate + H+ ⇌ ADP + 4-Phospho-L-aspartate  (cytosol)

10. L-Aspartate-4-semialdehyde:NADP+ oxidoreductase (phosphorylating), EC 1.2.1.11
   NADP + Phosphate + L-Aspartate4-semialdehyde ⇌ NADPH + 4-Phospho-L-aspartate  (cytosol)

11. L-O-Phosphoserine phosphohydrolase, EC 3.1.3.3
   H2O + phosphoserine → Phosphate + L-Serine + H+  (cytosol)

12. L-Threonine:NAD+ oxidoreductase, EC 1.1.1.103
   NADH + H+ + L-2-Amino-acetoacetate → NAD + L-Threonine  (cytosol)

13. L-Homoserine:NAD+ oxidoreductase, EC 1.1.1.3
   NADH + H+ + L-Aspartate4-semialdehyde → NAD + L-Homoserine  (cytosol)

14. ATP:L-homoserine O-phosphotransferase, EC 2.7.1.39
   ATP + L-Homoserine → ADP + O-Phospho-L-homoserine  (cytosol)

15. O-Phospho-L-homoserine phospho-lyase (adding water), EC 4.2.3.1, 4.2.99.2
   H2O + O-Phospho-L-homoserine → Phosphate + H+ + L-Threonine  (cytosol)

16. L-Homoserine:NADP+ oxidoreductase, EC 1.1.1.3
   NADPH + H+ + L-Aspartate4-semialdehyde → NADP + L-Homoserine  (cytosol)

17. 3-Phosphoserine:2-oxoglutarate aminotransferase, EC 2.6.1.52
   2-Oxoglutarate + phosphoserine ⇌ L-Glutamate + 3-Phosphonooxypyruvate  (cytosol)

18. 3-Phospho-D-glycerate:NAD+ 2-oxidoreductase, EC 1.1.1.95
   NADH + H+ + 3-Phosphonooxypyruvate → NAD + 3-Phosphoglycerate  (cytosol)

19. L-2,4-diaminobutanoate carboxy-lyase, EC 4.1.1.86
   H+ + L-2,4-Diaminobutyrate → CO2 + 1,3-Propanediamine  (cytosol)